One subsystem of 504 (emmaatlls/git_repository_emma), a genome-scale metabolic model of an organism or community that the file does not name: 235 reactions and 144 genes (part 2 of 2).
The model file names no subsystems; reactions are grouped by the subsystem or pathway that their identifiers have in BiGG, VMH, KEGG or MetaCyc, so a group may be only a fragment of its pathway.

126. Passive diffusion
   M-Xylene [periplasm] <-> M-Xylene [cytosol]

127. Nicotinic acid transport via proton symport  periplasm
   H+ [periplasm] + Nicotinate [periplasm] -> H+ [cytosol] + Nicotinate [cytosol]
   Genes: BJFLDI_02310

128. Nickel transport out via antiport (periplasm)
   H+ [periplasm] + Potassium [periplasm] + Nickel [cytosol] -> H+ [cytosol] + Potassium [cytosol] + Nickel [periplasm]
   Genes: BJFLDI_01793 or (BJFLDI_00240 and BJFLDI_01464)

129. NMN permease (periplasm)
   NMN [periplasm] -> NMN [cytosol]
   Genes: BJFLDI_03138

130. Nitrate transport via ABC system (periplasm), EC 3.6.3.26
   ATP [cytosol] + H2O [cytosol] + Nitrate [periplasm] -> ADP [cytosol] + H+ [cytosol] + Nitrate [cytosol] + Phosphate [cytosol]
   Genes: BJFLDI_00094 or BJFLDI_01448 or (BJFLDI_01236 and BJFLDI_01448) or (BJFLDI_01236 and BJFLDI_05105) or (BJFLDI_01448 and BJFLDI_01449) or (BJFLDI_01448 and BJFLDI_01450) or (BJFLDI_01236 and BJFLDI_01448 and BJFLDI_01449) or (BJFLDI_01236 and BJFLDI_01448 and BJFLDI_01450) or (BJFLDI_01448 and BJFLDI_01449 and BJFLDI_01450) or (BJFLDI_01236 and BJFLDI_01448 and BJFLDI_01449 and BJFLDI_01450)

131. Oxaloacetate transport via proton symport 2 H  periplasm
   2 H+ [periplasm] + Oxaloacetate [periplasm] -> 2 H+ [cytosol] + Oxaloacetate [cytosol]
   Genes: BJFLDI_05859

132. Orotate transport via proton symport (2 H) (periplasm)
   2 H+ [periplasm] + Orotate [periplasm] -> 2 H+ [cytosol] + Orotate [cytosol]
   Genes: BJFLDI_05859

133. Phosphatidate transport via ABC system (n-C12:0, periplasm)
   ATP [cytosol] + H2O [cytosol] + 1,2-didodecanoyl-sn-glycerol 3-phosphate [cytosol] -> ADP [cytosol] + H+ [cytosol] + 1,2-didodecanoyl-sn-glycerol 3-phosphate [periplasm] + Phosphate [cytosol]
   Genes: BJFLDI_05320 or BJFLDI_05561

134. Phosphatidate transport via ABC system (n-C14:0, periplasm)
   ATP [cytosol] + H2O [cytosol] + 1,2-ditetradecanoyl-sn-glycerol 3-phosphate [cytosol] -> ADP [cytosol] + H+ [cytosol] + 1,2-ditetradecanoyl-sn-glycerol 3-phosphate [periplasm] + Phosphate [cytosol]
   Genes: BJFLDI_05320 or BJFLDI_05561

135. Phosphatidate transport via ABC system (n-C14:1, periplasm)
   ATP [cytosol] + H2O [cytosol] + 1,2-ditetradec-7-enoyl-sn-glycerol 3-phosphate [cytosol] -> ADP [cytosol] + H+ [cytosol] + 1,2-ditetradec-7-enoyl-sn-glycerol 3-phosphate [periplasm] + Phosphate [cytosol]
   Genes: BJFLDI_05320 or BJFLDI_05561

136. Phosphatidate transport via ABC system (n-C16:0, periplasm)
   ATP [cytosol] + H2O [cytosol] + 1,2-dihexadecanoyl-sn-glycerol 3-phosphate [cytosol] -> ADP [cytosol] + H+ [cytosol] + 1,2-dihexadecanoyl-sn-glycerol 3-phosphate [periplasm] + Phosphate [cytosol]
   Genes: BJFLDI_05320 or BJFLDI_05561

137. Phosphatidate transport via ABC system (n-C16:1, periplasm)
   ATP [cytosol] + H2O [cytosol] + 1,2-dihexadec-9-enoyl-sn-glycerol 3-phosphate [cytosol] -> ADP [cytosol] + H+ [cytosol] + 1,2-dihexadec-9-enoyl-sn-glycerol 3-phosphate [periplasm] + Phosphate [cytosol]
   Genes: BJFLDI_05320 or BJFLDI_05561

138. Phosphatidate transport via ABC system (n-C18:0, periplasm)
   ATP [cytosol] + H2O [cytosol] + 1,2-dioctadecanoyl-sn-glycerol 3-phosphate [cytosol] -> ADP [cytosol] + H+ [cytosol] + 1,2-dioctadecanoyl-sn-glycerol 3-phosphate [periplasm] + Phosphate [cytosol]
   Genes: BJFLDI_05320 or BJFLDI_05561

139. Phosphatidate transport via ABC system (n-C18:1, periplasm)
   ATP [cytosol] + H2O [cytosol] + 1,2-dioctadec-11-enoyl-sn-glycerol 3-phosphate [cytosol] -> ADP [cytosol] + H+ [cytosol] + 1,2-dioctadec-11-enoyl-sn-glycerol 3-phosphate [periplasm] + Phosphate [cytosol]
   Genes: BJFLDI_05320 or BJFLDI_05561

140. Phosphatidylethanolamine transport via ABC system (n-C12:0, periplasm)
   ATP [cytosol] + H2O [cytosol] + Phosphatidylethanolamine (didodecanoyl, n-C12:0) [cytosol] -> ADP [cytosol] + H+ [cytosol] + Phosphatidylethanolamine (didodecanoyl, n-C12:0) [periplasm] + Phosphate [cytosol]
   Genes: BJFLDI_05320 or BJFLDI_05561

141. Phosphatidylethanolamine transport via ABC system (n-C14:0, periplasm)
   ATP [cytosol] + H2O [cytosol] + Phosphatidylethanolamine (ditetradecanoyl, n-C14:0) [cytosol] -> ADP [cytosol] + H+ [cytosol] + Phosphatidylethanolamine (ditetradecanoyl, n-C14:0) [periplasm] + Phosphate [cytosol]
   Genes: BJFLDI_05320 or BJFLDI_05561

142. Phosphatidylethanolamine transport via ABC system (n-C14:1, periplasm)
   ATP [cytosol] + H2O [cytosol] + Phosphatidylethanolamine (ditetradec-7-enoyl, n-C14:1) [cytosol] -> ADP [cytosol] + H+ [cytosol] + Phosphatidylethanolamine (ditetradec-7-enoyl, n-C14:1) [periplasm] + Phosphate [cytosol]
   Genes: BJFLDI_05320 or BJFLDI_05561

143. Phosphatidylethanolamine transport via ABC system (n-C16:0, periplasm)
   ATP [cytosol] + H2O [cytosol] + Phosphatidylethanolamine (dihexadecanoyl, n-C16:0) [cytosol] -> ADP [cytosol] + H+ [cytosol] + Phosphatidylethanolamine (dihexadecanoyl, n-C16:0) [periplasm] + Phosphate [cytosol]
   Genes: BJFLDI_05320 or BJFLDI_05561

144. Phosphatidylethanolamine transport via ABC system (n-C16:1, periplasm)
   ATP [cytosol] + H2O [cytosol] + Phosphatidylethanolamine (dihexadec-9enoyl, n-C16:1) [cytosol] -> ADP [cytosol] + H+ [cytosol] + Phosphatidylethanolamine (dihexadec-9enoyl, n-C16:1) [periplasm] + Phosphate [cytosol]
   Genes: BJFLDI_05320 or BJFLDI_05561

145. Phosphatidylethanolamine transport via ABC system (n-C18:0, periplasm)
   ATP [cytosol] + H2O [cytosol] + Phosphatidylethanolamine (dioctadecanoyl, n-C18:0) [cytosol] -> ADP [cytosol] + H+ [cytosol] + Phosphatidylethanolamine (dioctadecanoyl, n-C18:0) [periplasm] + Phosphate [cytosol]
   Genes: BJFLDI_05320 or BJFLDI_05561

146. Phosphatidylethanolamine transport via ABC system (n-C18:1, periplasm)
   ATP [cytosol] + H2O [cytosol] + Phosphatidylethanolamine (dioctadec-11-enoyl, n-C18:1) [cytosol] -> ADP [cytosol] + H+ [cytosol] + Phosphatidylethanolamine (dioctadec-11-enoyl, n-C18:1) [periplasm] + Phosphate [cytosol]
   Genes: BJFLDI_05320 or BJFLDI_05561

147. Phosphatidylglycerol transport via ABC system (n-C12:0, periplasm)
   ATP [cytosol] + H2O [cytosol] + Phosphatidylglycerol (didodecanoyl, n-C12:0) [cytosol] -> ADP [cytosol] + H+ [cytosol] + Phosphatidylglycerol (didodecanoyl, n-C12:0) [periplasm] + Phosphate [cytosol]
   Genes: BJFLDI_05320 or BJFLDI_05561

148. Phosphatidylglycerol transport via ABC system (n-C14:0, periplasm)
   ATP [cytosol] + H2O [cytosol] + Phosphatidylglycerol (ditetradecanoyl, n-C14:0) [cytosol] -> ADP [cytosol] + H+ [cytosol] + Phosphatidylglycerol (ditetradecanoyl, n-C14:0) [periplasm] + Phosphate [cytosol]
   Genes: BJFLDI_05320 or BJFLDI_05561

149. Phosphatidylglycerol transport via ABC system (n-C14:1, periplasm)
   ATP [cytosol] + H2O [cytosol] + Phosphatidylglycerol (ditetradec-7-enoyl, n-C14:1) [cytosol] -> ADP [cytosol] + H+ [cytosol] + Phosphatidylglycerol (ditetradec-7-enoyl, n-C14:1) [periplasm] + Phosphate [cytosol]
   Genes: BJFLDI_05320 or BJFLDI_05561

150. Phosphatidylglycerol transport via ABC system (n-C16:0, periplasm)
   ATP [cytosol] + H2O [cytosol] + Phosphatidylglycerol (dihexadecanoyl, n-C16:0) [cytosol] -> ADP [cytosol] + H+ [cytosol] + Phosphatidylglycerol (dihexadecanoyl, n-C16:0) [periplasm] + Phosphate [cytosol]
   Genes: BJFLDI_05320 or BJFLDI_05561

151. Phosphatidylglycerol transport via ABC system (n-C16:1, periplasm)
   ATP [cytosol] + H2O [cytosol] + Phosphatidylglycerol (dihexadec-9-enoyl, n-C16:1) [cytosol] -> ADP [cytosol] + H+ [cytosol] + Phosphatidylglycerol (dihexadec-9-enoyl, n-C16:1) [periplasm] + Phosphate [cytosol]
   Genes: BJFLDI_05320 or BJFLDI_05561

152. Phosphatidylglycerol transport via ABC system (n-C18:0, periplasm)
   ATP [cytosol] + H2O [cytosol] + Phosphatidylglycerol (dioctadecanoyl, n-C18:0) [cytosol] -> ADP [cytosol] + H+ [cytosol] + Phosphatidylglycerol (dioctadecanoyl, n-C18:0) [periplasm] + Phosphate [cytosol]
   Genes: BJFLDI_05320 or BJFLDI_05561

153. Phosphatidylglycerol transport via ABC system (n-C18:1, periplasm)
   ATP [cytosol] + H2O [cytosol] + Phosphatidylglycerol (dioctadec-11-enoyl, n-C18:1) [cytosol] -> ADP [cytosol] + H+ [cytosol] + Phosphatidylglycerol (dioctadec-11-enoyl, n-C18:1) [periplasm] + Phosphate [cytosol]
   Genes: BJFLDI_05320 or BJFLDI_05561

154. Phosphatidylglycerophosphate transport via ABC system (n-C12:0, periplasm)
   ATP [cytosol] + H2O [cytosol] + Phosphatidylglycerophosphate (didodecanoyl, n-C12:0) [cytosol] -> ADP [cytosol] + H+ [cytosol] + Phosphatidylglycerophosphate (didodecanoyl, n-C12:0) [periplasm] + Phosphate [cytosol]
   Genes: BJFLDI_05320 or BJFLDI_05561

155. Phosphatidylglycerophosphate transport via ABC system (n-C14:0, periplasm)
   ATP [cytosol] + H2O [cytosol] + Phosphatidylglycerophosphate (ditetradecanoyl, n-C14:0) [cytosol] -> ADP [cytosol] + H+ [cytosol] + Phosphatidylglycerophosphate (ditetradecanoyl, n-C14:0) [periplasm] + Phosphate [cytosol]
   Genes: BJFLDI_05320 or BJFLDI_05561

156. Phosphatidylglycerophosphate transport via ABC system (n-C14:1, periplasm)
   ATP [cytosol] + H2O [cytosol] + Phosphatidylglycerophosphate (ditetradec-7-enoyl, n-C14:1) [cytosol] -> ADP [cytosol] + H+ [cytosol] + Phosphatidylglycerophosphate (ditetradec-7-enoyl, n-C14:1) [periplasm] + Phosphate [cytosol]
   Genes: BJFLDI_05320 or BJFLDI_05561

157. Phosphatidylglycerophosphate transport via ABC system (n-C16:0, periplasm)
   ATP [cytosol] + H2O [cytosol] + Phosphatidylglycerophosphate (dihexadecanoyl, n-C16:0) [cytosol] -> ADP [cytosol] + H+ [cytosol] + Phosphatidylglycerophosphate (dihexadecanoyl, n-C16:0) [periplasm] + Phosphate [cytosol]
   Genes: BJFLDI_05320 or BJFLDI_05561

158. Phosphatidylglycerophosphate transport via ABC system (n-C16:1, periplasm)
   ATP [cytosol] + H2O [cytosol] + Phosphatidylglycerophosphate (dihexadec-9-enoyl, n-C16:1) [cytosol] -> ADP [cytosol] + H+ [cytosol] + Phosphatidylglycerophosphate (dihexadec-9-enoyl, n-C16:1) [periplasm] + Phosphate [cytosol]
   Genes: BJFLDI_05320 or BJFLDI_05561

159. Phosphatidylglycerophosphate transport via ABC system (n-C18:0, periplasm)
   ATP [cytosol] + H2O [cytosol] + Phosphatidylglycerophosphate (dioctadecanoyl, n-C18:0) [cytosol] -> ADP [cytosol] + H+ [cytosol] + Phosphatidylglycerophosphate (dioctadecanoyl, n-C18:0) [periplasm] + Phosphate [cytosol]
   Genes: BJFLDI_05320 or BJFLDI_05561

160. Phosphatidylglycerophosphate transport via ABC system (n-C18:1, periplasm)
   ATP [cytosol] + H2O [cytosol] + Phosphatidylglycerophosphate (dioctadec-11-enoyl, n-C18:1) [cytosol] -> ADP [cytosol] + H+ [cytosol] + Phosphatidylglycerophosphate (dioctadec-11-enoyl, n-C18:1) [periplasm] + Phosphate [cytosol]
   Genes: BJFLDI_05320 or BJFLDI_05561

161. L-phenylalanine reversible transport via proton symport (periplasm)
   H+ [periplasm] + L-Phenylalanine [periplasm] -> H+ [cytosol] + L-Phenylalanine [cytosol]
   Genes: BJFLDI_00172 or BJFLDI_02274

162. Inorganic diphosphatase (one proton translocation) (periplasm), EC 3.6.1.1
   H2O [cytosol] + Diphosphate [cytosol] -> H+ [periplasm] + 2 Phosphate [cytosol]
   Genes: BJFLDI_04226

163. H+/Propionate symporter (periplasm)
   H+ [periplasm] + Propionate (n-C3:0) [periplasm] -> H+ [cytosol] + Propionate (n-C3:0) [cytosol]
   Genes: BJFLDI_01865

164. Na+/Propionate symporter (periplasm)
   Sodium [periplasm] + Propionate (n-C3:0) [periplasm] -> Sodium [cytosol] + Propionate (n-C3:0) [cytosol]
   Genes: BJFLDI_01865

165. L-Prolinylglycine (Pro-Gly) transport via ABC system (periplasm)
   ATP [cytosol] + H2O [cytosol] + L-Prolinylglycine [periplasm] -> ADP [cytosol] + H+ [cytosol] + Phosphate [cytosol] + L-Prolinylglycine [cytosol]

166. L-proline transport via ABC system (periplasm)
   ATP [cytosol] + H2O [cytosol] + L-Proline [periplasm] -> ADP [cytosol] + H+ [cytosol] + Phosphate [cytosol] + L-Proline [cytosol]
   Genes: BJFLDI_01746 or BJFLDI_02534 or BJFLDI_05105

167. L-proline reversible transport via proton symport (periplasm)
   H+ [periplasm] + L-Proline [periplasm] -> H+ [cytosol] + L-Proline [cytosol]
   Genes: BJFLDI_05524

168. Putrescine transport via ABC system (periplasm), EC 3.6.3.31
   ATP [cytosol] + H2O [cytosol] + Putrescine [periplasm] -> ADP [cytosol] + H+ [cytosol] + Phosphate [cytosol] + Putrescine [cytosol]
   Genes: BJFLDI_00805

169. Pyruvate reversible transport via proton symport (periplasm)
   H+ [periplasm] + Pyruvate [periplasm] -> H+ [cytosol] + Pyruvate [cytosol]
   Genes: BJFLDI_01865

170. Pyruvate transport via sodium symport
   Sodium [periplasm] + Pyruvate [periplasm] -> Sodium [cytosol] + Pyruvate [cytosol]
   Genes: BJFLDI_01865

171. P methyltoluene passive diffusion
   P-methyltoluene [periplasm] -> P-methyltoluene [cytosol]

172. Quinate transport (periplasm)
   Quinate [periplasm] <-> Quinate [cytosol]

173. Quinateproton symport transport
   H+ [periplasm] + Quinate [periplasm] -> H+ [cytosol] + Quinate [cytosol]
   Genes: BJFLDI_05524

174. R 3 Hydroxyphenyl acid transport diffusion C100   periplasm
   3 Hydroxy 10 phenyldecanoic acid [periplasm] <-> 3 Hydroxy 10 phenyldecanoic acid [cytosol]

175. R 3 Hydroxyphenyl acid transport diffusion C90   periplasm
   3 Hydroxy 9 phenylnonanoic acid [periplasm] <-> 3 Hydroxy 9 phenylnonanoic acid [cytosol]

176. D-ribose transport via ABC system (periplasm), EC 3.6.3.17
   ATP [cytosol] + H2O [cytosol] + D-Ribose [periplasm] -> ADP [cytosol] + H+ [cytosol] + Phosphate [cytosol] + D-Ribose [cytosol]
   Genes: BJFLDI_03701 or (BJFLDI_00508 and BJFLDI_03701) or (BJFLDI_03957 and BJFLDI_03958) or (BJFLDI_03956 and BJFLDI_03957 and BJFLDI_03958) or (BJFLDI_03956 and BJFLDI_03958 and BJFLDI_03959) or (BJFLDI_03956 and BJFLDI_03957 and BJFLDI_03958 and BJFLDI_03959)

177. Salmochelin S4 transport via ABC system periplasm
   ATP [cytosol] + H2O [cytosol] + Salmochelin-S4 [cytosol] -> ADP [cytosol] + H+ [cytosol] + Phosphate [cytosol] + Salmochelin-S4 [periplasm]
   Genes: BJFLDI_01254 or BJFLDI_01487

178. Salmochelin SX facilitated transport periplasm
   Salmochelin-SX [periplasm] <-> Salmochelin-SX [cytosol]

179. L-serine export via facilitated transport
   L-Serine [cytosol] -> L-Serine [periplasm]
   Genes: BJFLDI_00399

180. Sulfite transport via ABC system (periplasm)
   ATP [cytosol] + H2O [cytosol] + Sulfite [periplasm] -> ADP [cytosol] + H+ [cytosol] + Phosphate [cytosol] + Sulfite [cytosol]
   Genes: BJFLDI_01129 or (BJFLDI_00041 and BJFLDI_01129) or (BJFLDI_01127 and BJFLDI_01128 and BJFLDI_01129 and BJFLDI_01135)

181. Succinate transport via proton symport (2 H) (periplasm)
   2 H+ [periplasm] + Succinate [periplasm] -> 2 H+ [cytosol] + Succinate [cytosol]
   Genes: BJFLDI_05859

182. Sucrose transport via PEP:Pyr  (periplasm)
   Phosphoenolpyruvate [cytosol] + Sucrose [periplasm] -> Pyruvate [cytosol] + Sucrose 6-phosphate [cytosol]
   Genes: BJFLDI_03383

183. Sulfoacetate transport via ABC system (periplasm)
   ATP [cytosol] + H2O [cytosol] + Sulfoacetate [periplasm] -> ADP [cytosol] + H+ [cytosol] + Phosphate [cytosol] + Sulfoacetate [cytosol]
   Genes: BJFLDI_00092 or BJFLDI_01234 or BJFLDI_01613 or (BJFLDI_00081 and BJFLDI_00082) or (BJFLDI_00082 and BJFLDI_00092) or (BJFLDI_01236 and BJFLDI_01613) or (BJFLDI_00081 and BJFLDI_00082 and BJFLDI_00084) or (BJFLDI_00081 and BJFLDI_00082 and BJFLDI_00092)

184. Taurine transport via ABC system (periplasm), EC 3.6.3.36
   ATP [cytosol] + H2O [cytosol] + Taurine [periplasm] -> ADP [cytosol] + H+ [cytosol] + Phosphate [cytosol] + Taurine [cytosol]
   Genes: BJFLDI_01234 or BJFLDI_01235 or BJFLDI_01613 or (BJFLDI_01235 and BJFLDI_05104) or (BJFLDI_01236 and BJFLDI_01613) or (BJFLDI_00081 and BJFLDI_00082 and BJFLDI_00084)

185. Thiocyanate transport via diffusion  periplasm to periplasm
   Thiocyanate [periplasm] <-> Thiocyanate [cytosol]
   Genes: none (spontaneous)

186. L-threonine transport via ABC system (periplasm)
   ATP [cytosol] + H2O [cytosol] + L-Threonine [periplasm] -> ADP [cytosol] + H+ [cytosol] + Phosphate [cytosol] + L-Threonine [cytosol]
   Genes: (BJFLDI_01146 and BJFLDI_01202 and BJFLDI_02535 and BJFLDI_02538) or (BJFLDI_00067 and BJFLDI_01146 and BJFLDI_01148 and BJFLDI_01202 and BJFLDI_02538) or (BJFLDI_01145 and BJFLDI_01146 and BJFLDI_01147 and BJFLDI_01148 and BJFLDI_01201) or (BJFLDI_01146 and BJFLDI_01147 and BJFLDI_01314 and BJFLDI_02535 and BJFLDI_02603) or (BJFLDI_01146 and BJFLDI_01148 and BJFLDI_01202 and BJFLDI_02535 and BJFLDI_02538)

187. Thymine transport out via proton antiport  periplasm
   H+ [periplasm] + Thymine [periplasm] -> H+ [cytosol] + Thymine [cytosol]
   Genes: BJFLDI_03734

188. Trinitrotoluene transport via diffusion  periplasm to cytosol  irreversible
   2 4 6 Trinitrotoluene [periplasm] -> 2 4 6 Trinitrotoluene [cytosol]

189. Toluene transport via diffusion
   Toluene [periplasm] -> Toluene [cytosol]

190. Trehalose transport via PEP:Pyr PTS (periplasm), EC 2.7.1.69
   Phosphoenolpyruvate [cytosol] + Trehalose [periplasm] -> Pyruvate [cytosol] + Alpha,alpha'-Trehalose 6-phosphate [cytosol]
   Genes: BJFLDI_03383

191. L-tryptophan reversible transport via proton symport (periplasm)
   H+ [periplasm] + L-Tryptophan [periplasm] -> H+ [cytosol] + L-Tryptophan [cytosol]
   Genes: BJFLDI_00172 or BJFLDI_02274

192. Tetracycline transport
   H+ [periplasm] + Tetracycline [periplasm] -> H+ [cytosol] + Tetracycline [cytosol]

193. L-tyrosine reversible transport via proton symport (periplasm)
   H+ [periplasm] + L-Tyrosine [periplasm] -> H+ [cytosol] + L-Tyrosine [cytosol]
   Genes: BJFLDI_00172 or BJFLDI_02274

194. L-valine transport via ABC system (periplasm)
   ATP [cytosol] + H2O [cytosol] + L-Valine [periplasm] -> ADP [cytosol] + H+ [cytosol] + Phosphate [cytosol] + L-Valine [cytosol]
   Genes: (BJFLDI_01145 and BJFLDI_01146 and BJFLDI_02602 and BJFLDI_02603) or (BJFLDI_01146 and BJFLDI_01202 and BJFLDI_02535 and BJFLDI_02538) or (BJFLDI_00067 and BJFLDI_01146 and BJFLDI_01148 and BJFLDI_01202 and BJFLDI_02538) or (BJFLDI_01145 and BJFLDI_01146 and BJFLDI_01147 and BJFLDI_01148 and BJFLDI_01201) or (BJFLDI_01146 and BJFLDI_01147 and BJFLDI_01314 and BJFLDI_02535 and BJFLDI_02603) or (BJFLDI_01146 and BJFLDI_01148 and BJFLDI_01202 and BJFLDI_02535 and BJFLDI_02538) or (BJFLDI_01147 and BJFLDI_01148 and BJFLDI_01201 and BJFLDI_02535 and BJFLDI_02604)

195. Vanillateproton symport transport
   H+ [periplasm] + Vanillate [periplasm] -> H+ [cytosol] + Vanillate [cytosol]
   Genes: BJFLDI_04054

196. D-xylose transport via ABC system (periplasm)
   ATP [cytosol] + H2O [cytosol] + D-Xylose [periplasm] -> ADP [cytosol] + H+ [cytosol] + Phosphate [cytosol] + D-Xylose [cytosol]
   Genes: BJFLDI_03701

197. D-xylose transport in via proton symport (periplasm)
   H+ [periplasm] + D-Xylose [periplasm] -> H+ [cytosol] + D-Xylose [cytosol]
   Genes: BJFLDI_01984

198. Zinc transport out via antiport (periplasm)
   H+ [periplasm] + Potassium [periplasm] + Zinc [cytosol] -> H+ [cytosol] + Potassium [cytosol] + Zinc [periplasm]
   Genes: BJFLDI_01793 or (BJFLDI_00240 and BJFLDI_01464)

199. 4-hydroxybenzoate transport out via antiporter
   4-Hydroxybenzoate [cytosol] + H+ [periplasm] -> 4-Hydroxybenzoate [periplasm] + H+ [cytosol]
   Genes: BJFLDI_04438

200. UHBZ1t LPAREN pp RPAREN
   4-Hydroxybenzoate [periplasm] + H+ [periplasm] -> 4-Hydroxybenzoate [cytosol] + H+ [cytosol]
   Genes: BJFLDI_04016

201. L-arabinose transport via ABC system (periplasm), EC 3.6.3.17
   L-Arabinose [periplasm] + ATP [cytosol] + H2O [cytosol] -> ADP [cytosol] + L-Arabinose [cytosol] + H+ [cytosol] + Phosphate [cytosol]
   Genes: BJFLDI_03699 or BJFLDI_03700

202. L-arabinose transport via proton antiport (periplasm)
   L-Arabinose [cytosol] + H+ [periplasm] -> L-Arabinose [periplasm] + H+ [cytosol]
   Genes: BJFLDI_00246 or BJFLDI_01229

203. Arginine/agmatine antiport (periplasm)
   Agmatine [cytosol] + L-Arginine [periplasm] <-> Agmatine [periplasm] + L-Arginine [cytosol]
   Genes: BJFLDI_04425

204. L-arginine transport out via proton antiport (cytoplasm to periplasm)
   L-Arginine [cytosol] + H+ [periplasm] -> L-Arginine [periplasm] + H+ [cytosol]
   Genes: BJFLDI_04793

205. L-arginine transport via ABC system (periplasm), EC 3.6.3.21
   L-Arginine [periplasm] + ATP [cytosol] + H2O [cytosol] -> ADP [cytosol] + L-Arginine [cytosol] + H+ [cytosol] + Phosphate [cytosol]
   Genes: BJFLDI_02750 or (BJFLDI_01769 and BJFLDI_02750)

206. Choline transport via ABC system (periplasm)
   ATP [cytosol] + Choline [periplasm] + H2O [cytosol] -> ADP [cytosol] + Choline [cytosol] + H+ [cytosol] + Phosphate [cytosol]
   Genes: BJFLDI_01746

207. Choline transport via proton antiport (periplasm)
   Choline [cytosol] + H+ [periplasm] -> Choline [periplasm] + H+ [cytosol]
   Genes: BJFLDI_05047

208. D-carnitine transport via ABC system (periplasm)
   ATP [cytosol] + D-Carnitine [periplasm] + H2O [cytosol] -> ADP [cytosol] + D-Carnitine [cytosol] + H+ [cytosol] + Phosphate [cytosol]
   Genes: BJFLDI_05105

209. L-carnitine/D-carnitine antiporter (periplasm)
   D-Carnitine [cytosol] + L-Carnitine [periplasm] -> D-Carnitine [periplasm] + L-Carnitine [cytosol]

210. D-carnitine outward transport (H+ antiport)
   D-Carnitine [periplasm] + H+ [periplasm] -> D-Carnitine [cytosol] + H+ [cytosol]
   Genes: BJFLDI_05524

211. Chromate transport via ABC system (periplasm)
   ATP [cytosol] + Chromate [periplasm] + H2O [cytosol] -> ADP [cytosol] + Chromate [cytosol] + H+ [cytosol] + Phosphate [cytosol]
   Genes: BJFLDI_01129 or (BJFLDI_00041 and BJFLDI_01129) or (BJFLDI_01127 and BJFLDI_01128 and BJFLDI_01129 and BJFLDI_01135)

212. Chromate transport out via proton antiport (cytoplasm to periplasm)
   Chromate [cytosol] + H+ [periplasm] -> Chromate [periplasm] + H+ [cytosol]
   Genes: BJFLDI_01085 or BJFLDI_01208

213. L-cysteine uptake via ABC system (periplasm), EC 3.6.3.21
   ATP [cytosol] + L-Cysteine [periplasm] + H2O [cytosol] -> ADP [cytosol] + L-Cysteine [cytosol] + H+ [cytosol] + Phosphate [cytosol]
   Genes: (BJFLDI_00027 and BJFLDI_00028) or (BJFLDI_00027 and BJFLDI_00028 and BJFLDI_04382)

214. L-cysteine export via facilitated transport
   L-Cysteine [cytosol] -> L-Cysteine [periplasm]
   Genes: BJFLDI_00399 or BJFLDI_00536 or BJFLDI_01140 or BJFLDI_02473

215. D-arabinose transport via ABC system (periplasm)
   D Arabinose [periplasm] + ATP [cytosol] + H2O [cytosol] -> ADP [cytosol] + D Arabinose [cytosol] + H+ [cytosol] + Phosphate [cytosol]
   Genes: BJFLDI_03700

216. D-arabinose transport via proton antiport (periplasm)
   D Arabinose [cytosol] + H+ [periplasm] -> D Arabinose [periplasm] + H+ [cytosol]
   Genes: BJFLDI_01229

217. Iron (II) transport via ABC system (GTP) (periplasm)
   Fe2+ [periplasm] + GTP [cytosol] + H2O [cytosol] -> Fe2+ [cytosol] + GDP [cytosol] + H+ [cytosol] + Phosphate [cytosol]
   Genes: BJFLDI_02207 or BJFLDI_03037

218. Iron(II) transport out via antiport (periplasm)
   Fe2+ [cytosol] + H+ [periplasm] + Potassium [periplasm] -> Fe2+ [periplasm] + H+ [cytosol] + Potassium [cytosol]
   Genes: BJFLDI_00240 and BJFLDI_01464

219. Formate transport via proton symport (uptake only, periplasm)
   Formate [periplasm] + H+ [periplasm] -> Formate [cytosol] + H+ [cytosol]
   Genes: BJFLDI_00237

220. Formate transport via diffusion (cytoplasm to periplasm)
   Formate [cytosol] -> Formate [periplasm]
   Genes: BJFLDI_00237

221. Glycine betaine transport via ABC system (periplasm)
   ATP [cytosol] + Glycine betaine [periplasm] + H2O [cytosol] -> ADP [cytosol] + Glycine betaine [cytosol] + H+ [cytosol] + Phosphate [cytosol]
   Genes: BJFLDI_01746 or BJFLDI_05105

222. Glycine betaine transport via proton antiport (periplasm)
   Glycine betaine [cytosol] + H+ [periplasm] -> Glycine betaine [periplasm] + H+ [cytosol]
   Genes: BJFLDI_05047

223. Glycine betaine transport via proton symport (periplasm)
   Glycine betaine [periplasm] + H+ [periplasm] -> Glycine betaine [cytosol] + H+ [cytosol]
   Genes: BJFLDI_05524

224. Glutathione export via ABC system (cytoplasm to periplasm)
   ATP [cytosol] + Reduced glutathione [cytosol] + H2O [cytosol] -> ADP [cytosol] + Reduced glutathione [periplasm] + H+ [cytosol] + Phosphate [cytosol]
   Genes: BJFLDI_01255

225. Reduced glutathione via ABC system (periplasm)
   ATP [cytosol] + Reduced glutathione [periplasm] + H2O [cytosol] -> ADP [cytosol] + Reduced glutathione [cytosol] + H+ [cytosol] + Phosphate [cytosol]
   Genes: BJFLDI_02397 and BJFLDI_03855 and BJFLDI_03857

226. L-leucine transport via ABC system (periplasm)
   ATP [cytosol] + H2O [cytosol] + L-Leucine [periplasm] -> ADP [cytosol] + H+ [cytosol] + L-Leucine [cytosol] + Phosphate [cytosol]
   Genes: BJFLDI_02534 or (BJFLDI_01145 and BJFLDI_01146 and BJFLDI_02602 and BJFLDI_02603) or (BJFLDI_01146 and BJFLDI_01147 and BJFLDI_02535 and BJFLDI_02603) or (BJFLDI_01146 and BJFLDI_01201 and BJFLDI_02535 and BJFLDI_02538) or (BJFLDI_01146 and BJFLDI_01202 and BJFLDI_02535 and BJFLDI_02538) or (BJFLDI_00067 and BJFLDI_01146 and BJFLDI_01148 and BJFLDI_01201 and BJFLDI_02538) or (BJFLDI_00067 and BJFLDI_01146 and BJFLDI_01148 and BJFLDI_01202 and BJFLDI_02538) or (BJFLDI_01145 and BJFLDI_01146 and BJFLDI_01147 and BJFLDI_01148 and BJFLDI_01201) or (BJFLDI_01146 and BJFLDI_01147 and BJFLDI_01314 and BJFLDI_02535 and BJFLDI_02603) or (BJFLDI_01146 and BJFLDI_01148 and BJFLDI_01201 and BJFLDI_02535 and BJFLDI_02538) or (BJFLDI_01146 and BJFLDI_01148 and BJFLDI_01202 and BJFLDI_02535 and BJFLDI_02538) or (BJFLDI_01147 and BJFLDI_01148 and BJFLDI_01201 and BJFLDI_02535 and BJFLDI_02604)

227. L-leucine transport out via proton antiport (periplasm)
   H+ [periplasm] + L-Leucine [cytosol] -> H+ [cytosol] + L-Leucine [periplasm]
   Genes: BJFLDI_01512

228. L-lysine transport via ABC system (periplasm), EC 3.6.3.21
   ATP [cytosol] + H2O [cytosol] + L-Lysine [periplasm] -> ADP [cytosol] + H+ [cytosol] + L-Lysine [cytosol] + Phosphate [cytosol]
   Genes: BJFLDI_03638

229. L-lysine transport out via proton antiport (cytoplasm to periplasm)
   H+ [periplasm] + L-Lysine [cytosol] -> H+ [cytosol] + L-Lysine [periplasm]
   Genes: BJFLDI_00074 or BJFLDI_04793

230. L-methionine transport via ABC system (periplasm)
   ATP [cytosol] + H2O [cytosol] + L-Methionine [periplasm] -> ADP [cytosol] + H+ [cytosol] + L-Methionine [cytosol] + Phosphate [cytosol]
   Genes: BJFLDI_00087 or (BJFLDI_00087 and BJFLDI_00089) or (BJFLDI_00088 and BJFLDI_03638) or (BJFLDI_00087 and BJFLDI_00088 and BJFLDI_00089)

231. L-methionine tranport out via proton antiport (periplasm)
   H+ [periplasm] + L-Methionine [cytosol] -> H+ [cytosol] + L-Methionine [periplasm]
   Genes: BJFLDI_01512

232. Protoheme transport via ABC system  periplasm to cytosol
   ATP [cytosol] + H2O [cytosol] + Protoheme [periplasm] -> ADP [cytosol] + H+ [cytosol] + Protoheme [cytosol] + Phosphate [cytosol]
   Genes: BJFLDI_01494 and BJFLDI_02174

233. Protoheme transport via ABC system (periplasm), EC 3.6.3.41
   ATP [cytosol] + H2O [cytosol] + Protoheme [cytosol] -> ADP [cytosol] + H+ [cytosol] + Protoheme [periplasm] + Phosphate [cytosol]
   Genes: (BJFLDI_03105 and BJFLDI_04929) or (BJFLDI_03105 and BJFLDI_03107 and BJFLDI_03109) or (BJFLDI_03105 and BJFLDI_03107 and BJFLDI_04927) or (BJFLDI_03105 and BJFLDI_04929 and BJFLDI_04930) or (BJFLDI_04929 and BJFLDI_04930 and BJFLDI_04931)

234. Spermidine transport via ABC system (periplasm), EC 3.6.3.31
   ATP [cytosol] + H2O [cytosol] + Spermidine [periplasm] -> ADP [cytosol] + H+ [cytosol] + Phosphate [cytosol] + Spermidine [cytosol]
   Genes: BJFLDI_00805

235. Spermidine transport out via proton antiport (periplasm)
   H+ [periplasm] + Spermidine [cytosol] -> H+ [cytosol] + Spermidine [periplasm]
   Genes: BJFLDI_04162

Subsystem: Transport, Inner Membrane